Organism: Bos taurus
Category: Metabolic

Summary
A triglyceride (TG, triacylglycerol, TAG, or triacylglyceride) is an ester derived from glycerol and three fatty acids. Triglycerides are the main constituents of body fat in humans and other animals, as well as vegetable fat. They are also present in the blood to enable the bidirectional transference of adipose fat and blood glucose from the liver, and are a major component of human skin oils (Wikipedia). De novo biosynthesis of triglycerides is also known as the phosphatidic acid pathway, and it is mainly associated with the liver and adipose tissue. All membrane-localized enzymes are coloured dark green in the image. First, dihydroxyacetone phosphate (or glycerone phosphate) from glycolysis is used by the cytosolic enzyme glycerol-3-phosphate dehydrogenase [NAD(+)] to synthesize sn-glycerol 3-phosphate. Second, the mitochondrial outer membrane enzyme glycerol-3-phosphate acyltransferase esterifies an acyl-group to the sn-1 position of sn-glycerol 3-phosphate to form 1-acyl-sn-glycerol 3-phosphate (lysophosphatidic acid or LPA). The next three steps are localized to the endoplasmic reticulum membrane. The enzyme 1-acyl-sn-glycerol-3-phosphate acyltransferase converts LPA into phosphatidic acid (1,2-diacyl-sn-glycerol 3-phosphate) by esterifying an acyl-group to the sn-2 position of the glycerol backbone. Next, magnesium-dependent phosphatidate phosphatase catalyzes the conversion of phosphatidic acid into diacylglycerol. Last, the enzyme diacylglycerol O-acyltransferase synthesizes triacylglycerol from diacylglycerol and a fatty acyl-CoA.

Proteins
Glycerol-3-phosphate dehydrogenase [NAD(+)], cytoplasmic (GPD1, Q5EA88); Dihydroxyacetone phosphate acyltransferase (GNPAT, A4IF87); Lipin 1 (LPIN1, E1BPE8); Diacylglycerol O-acyltransferase 1 (DGAT1, Q8MK44); 1-acyl-sn-glycerol-3-phosphate acyltransferase alpha (AGPAT1, Q95JH2)

Metabolites
Coenzyme A; DG(18:0/22:2(13Z,16Z)/0:0); Dihydroxyacetone phosphate; Docosadienoyl-CoA; Glycerol 3-phosphate; Hydrogen Ion; LPA(18:0/0:0); NAD; NADH; Nervonoyl-CoA; PA(18:0/22:2(13Z,16Z)); Phosphate; Stearoyl-CoA; TG(18:0/22:2(13Z,16Z)/24:1(15Z)); Water

Reactions and transport
1. NADH + Dihydroxyacetone phosphate + Hydrogen Ion => NAD + Glycerol 3-phosphate; catalysed by Glycerol-3-phosphate dehydrogenase [NAD(+)], cytoplasmic (GPD1)
2. Stearoyl-CoA + Glycerol 3-phosphate => Coenzyme A + LPA(18:0/0:0); catalysed by Dihydroxyacetone phosphate acyltransferase (GNPAT)
3. Transport: LPA(18:0/0:0) [Mitochondrial Outer Membrane] => LPA(18:0/0:0) [Endoplasmic Reticulum Membrane]
4. LPA(18:0/0:0) + Docosadienoyl-CoA => Coenzyme A + PA(18:0/22:2(13Z,16Z)); catalysed by 1-acyl-sn-glycerol-3-phosphate acyltransferase alpha (AGPAT1)
5. Water + PA(18:0/22:2(13Z,16Z)) => DG(18:0/22:2(13Z,16Z)/0:0) + Phosphate; catalysed by Lipin 1 (LPIN1)
6. Nervonoyl-CoA + DG(18:0/22:2(13Z,16Z)/0:0) => Coenzyme A + TG(18:0/22:2(13Z,16Z)/24:1(15Z)); catalysed by Diacylglycerol O-acyltransferase 1 (DGAT1)

Linked pathways
Glycolysis via Dihydroxyacetone phosphate

Pathway: De Novo Triacylglycerol Biosynthesis TG(18:0/22:2(13Z,16Z)/24:1(15Z)) (SMP0074827, PW075843)